One subsystem of Novosphingobium aricivorans DSM 12444 (complicatedZ/CGP), a genome-scale metabolic model of Novosphingobium aromaticivorans DSM 12444: 8 reactions and 10 genes.

- 2,5-Dioxopentanoate + Water + Nicotinamide adenine dinucleotide phosphate <=> 2-Oxoglutarate + 2 proton + Nicotinamide adenine dinucleotide phosphate - reduced in the cytosol. 2,5-dioxopentanoate:NADP+ 5-oxidoreductase (EC 1.2.1.3, 1.2.1.26), encoded by SARO_RS03980.
- D-ribulose 5-phosphate(2-) <=> D-Arabinose 5-phosphate in the cytosol. arabinose-5-phosphate isomerase (EC 5.3.1.13), encoded by SARO_RS03635.
- 2-Dehydro-3-deoxy-D-gluconate + ATP => 2-Dehydro-3-deoxy-D-gluconate 6-phosphate + ADP + proton in the cytosol. 2-dehydro-3-deoxygluconokinase (EC 2.7.1.178, 2.7.1.45), encoded by SARO_RS19240 or SARO_RS18455.
- D-glucuronate <=> D-Fructuronate in the cytosol. glucuronate isomerase (D-glucuronate) (EC 5.3.1.12), encoded by SARO_RS18490 or SARO_RS19260.
- D-Mannonate + Nicotinamide adenine dinucleotide <=> D-Fructuronate + proton + Nicotinamide adenine dinucleotide - reduced in the cytosol. Mannonate oxidoreductase (EC 1.1.1.57), encoded by SARO_RS18495 or SARO_RS19265.
- D-Galacturonate <=> D-Tagaturonate in the cytosol. glucuronate isomerase (D-galacturonate) (EC 5.3.1.12), encoded by SARO_RS18490 or SARO_RS19260.
- aldehydo-D-xylose <=> D-xylulose in the cytosol. xylose isomerase (EC 5.3.1.5), encoded by SARO_RS03785.
- Water + D-Xylonolactone <=> proton + D-Xylonate in the cytosol. D-Xylonolactone lactonohydrolase (EC 3.1.1.68), encoded by SARO_RS02585.

Subsystem: Pentose and glucuronate interconversions